ANDROGEN AND ESTROGEN SYNTHESIS AND METABOLISM in an organism or community that the file does not name
Subsystem of reduced_model_WT_P2_Bio141_with_exchange_reactions (LewisLabUCSD/iCHO3K), a genome-scale metabolic model of an organism or community that the file does not name. It holds 19 reactions and 33 genes.

1. GapFill-R04681
   NAD+ + estriol c <=> H+ + NADH + 16alpha-hydroxyestrone  (cytosol)
   Genes: Hsd17b1 or Hsd17b12 or Hsd17b2 or LOC100762147 or Hsd17b8 or Hsd17b7

2. Steroid 17Alpha-Monooxygenase (HMR_1944)
   H+ + o2 + NADPH + pregnenolone => h2o + NADP+ + 17alpha-hydroxypregnenolone  (cytosol)
   Genes: LOC100758683

3. 3Beta-Hydroxy-Delta5-Steroid Dehydrogenase (HMR_1982)
   NAD+ + 17alpha-hydroxypregnenolone => H+ + NADH + pregn-5-ene-3,20-dione-17-ol  (cytosol)
   Genes: LOC100770922

4. Steroid Delta-Isomerase (HMR_1983)
   pregn-5-ene-3,20-dione-17-ol => 17alpha-hydroxyprogesterone  (cytosol)
   Genes: LOC100767530

5. 3Beta-Hydroxy-Delta5-Steroid Dehydrogenase (HMR_1967)
   NAD+ + dehydroepiandrosterone => H+ + NADH + androst-5-ene-3,17-dione  (cytosol)
   Genes: LOC100770922

6. Steroid Delta-Isomerase (HMR_1970)
   androst-5-ene-3,17-dione => androst-4-ene-3,17-dione  (cytosol)
   Genes: LOC100767530

7. Delta4-3-Oxosteroid 5Beta-Reductase (HMR_2014)
   H+ + NADPH + androst-4-ene-3,17-dione <=> NADP+ + 5alpha-androstane-3,17-dione  (cytosol)
   Genes: Akr1d1

8. Unspecific Monooxygenase (HMR_2032)
   2 H+ + o2 + androst-4-ene-3,17-dione => h2o + 19-hydroxyandrostenedione  (cytosol)
   Genes: LOC100766524 or LOC100750508 or LOC100754462 or LOC100765891 or LOC100765057 or LOC100769024 or LOC100759241 or LOC100751269 or LOC100755851 or LOC100769255 or LOC100761779 or LOC100754177 or LOC100772193 or LOC100766854 or LOC100771787 or LOC100772358 or LOC100774146

9. Unspecific Monooxygenase (HMR_2033)
   o2 + 19-hydroxyandrostenedione => hydrogen peroxide + 19-oxoandrostenedione  (cytosol)
   Genes: LOC100766524 or LOC100750508 or LOC100754462 or LOC100765891 or LOC100765057 or LOC100769024 or LOC100759241 or LOC100751269 or LOC100755851 or LOC100769255 or LOC100761779 or LOC100754177 or LOC100772193 or LOC100766854 or LOC100771787 or LOC100772358 or LOC100774146

10. Unspecific Monooxygenase (HMR_2034)
   H+ + o2 + 19-oxoandrostenedione => h2o + formate + estrone cytosol  (cytosol)
   Genes: LOC100766524 or LOC100750508 or LOC100754462 or LOC100765891 or LOC100765057 or LOC100769024 or LOC100759241 or LOC100751269 or LOC100755851 or LOC100769255 or LOC100761779 or LOC100754177 or LOC100772193 or LOC100766854 or LOC100771787 or LOC100772358 or LOC100774146

11. RE1587 (RE1587C), EC 1.14.14.1
   H+ + o2 + NADPH + estrone cytosol => h2o + NADP+ + 2-hydroxyestrone  (cytosol)
   Genes: LOC100755851 and Por

12. RE1630 (RE1630C), EC 2.1.1.6
   s-adenosyl-l-methionine + 2-hydroxyestrone <=> H+ + s-adenosyl-l-homocysteine + 2-methoxyestrone  (cytosol)
   Genes: Comt

13. RE2386 (RE2386C), EC 2.1.1.6
   s-adenosyl-l-methionine + 2-hydroxyestradiol-17beta <=> H+ + s-adenosyl-l-homocysteine + 2-methoxyestradiol-17beta  (cytosol)
   Genes: Comt

14. RE2235 (RE2235C), EC 1.14.13.-, 1.14.14.1
   H+ + o2 + NADPH + estrone cytosol => h2o + NADP+ + 16alpha-hydroxyestrone  (cytosol)
   Genes: LOC100751269

15. 3Beta-Hydroxy-Delta5-Steroid Dehydrogenase (HMR_1968)
   NAD+ + dehydroepiandrosterone => H+ + NADH + androst-5-ene-3,17-dione  (endoplasmic reticulum)
   Genes: LOC100770922

16. Steroid Delta-Isomerase (HMR_1971)
   androst-5-ene-3,17-dione => androst-4-ene-3,17-dione  (endoplasmic reticulum)
   Genes: LOC100767530

17. 3-Oxo-5Alpha-Steroid 4-Dehydrogenase (NADP+) (HMR_1976)
   H+ + NADPH + tststerone c => NADP+ + 17beta-hydroxy-5alpha-androstan-3-one  (cytosol)
   Genes: Srd5a2 or Srd5a3 or Srd5a1

18. RE3108 (RE3108C)
   NADP+ + 5alpha-androstane-3alpha,17beta-diol <=> H+ + NADPH + 17beta-hydroxy-5alpha-androstan-3-one  (cytosol)
   Genes: LOC100752553

19. RE3013 (RE3013C), EC 1.14.14.1
   H+ + o2 + NADPH + estradiol c => h2o + NADP+ + 2-hydroxyestradiol-17beta  (cytosol)
   Genes: LOC100758683